SRR9205619.asm1 (Gibbons-Lab/2021_microbiome_course_data): Amino acids and related molecules
Organism: an organism or community that the file does not name
19 reactions and 19 genes.
The model file names no subsystems; reactions are grouped by the subsystem or pathway that their identifiers have in BiGG, VMH, KEGG or MetaCyc, so a group may be only a fragment of its pathway.

reaction | equation | compartment | EC | gene rule | PMID
Tetrahydrodipicolinate acetyltransferase | Acetyl-CoA + H2O + 2,3,4,5-Tetrahydrodipicolinate <=> N Acetyl L 2 amino 6 oxopimelate + CoA | cytosol | 2.3.1.-, 2.3.1.89 | k141_1121_3 | -
Dihydroxy acid dehydratase  2 3 dihydroxy 3 methylpentanoate | (R)-2,3-Dihydroxy-3-methylpentanoate => R 2 Oxo 3 methylpentanoate + H2O | cytosol | - | k141_1563_34 | -
Isoleucine dehydrogenase | H2O + L-Isoleucine + NAD+ <=> R 2 Oxo 3 methylpentanoate + H+ + NADH + Ammonium | cytosol | 1.4.1.20, 1.4.1.9 | - | -
Gamma glutamyltransferase | Reduced glutathione + H2O <=> Cys Gly + L-Glutamate | extracellular space | 3.4.19.13 | k141_2935_1 | -
3 hydroxyisobutyrate dehydrogenase | 3-Hydroxy-2-methylpropanoate + NAD+ => 2-Methyl-3-oxopropanoate + H+ + NADH | cytosol | - | k141_1229_2 or k141_2411_4 | -
Imidazole glycerol 3 phosphate synthase | L-Glutamine + 5-[(5-phospho-1-deoxyribulos-1-ylamino)methylideneamino]-1-(5-phosphoribosyl)imidazole-4-carboxamide => 5-Amino-1-(5-Phospho-D-ribosyl)imidazole-4-carboxamide + D-erythro-1-(Imidazol-4-yl)glycerol 3-phosphate + L-Glutamate + H+ | cytosol | 2.4.2.-, 4.1.3.- | k141_1750_34 or (k141_1750_32 and k141_1750_34) | -
Imidazoleglycerol phosphate dehydratase | D-erythro-1-(Imidazol-4-yl)glycerol 3-phosphate => H2O + 3-(Imidazol-4-yl)-2-oxopropyl phosphate | cytosol | 4.2.1.19 | k141_1497_1 or k141_1750_31 | -
Histidinol phosphate transaminase | L-Glutamate + 3-(Imidazol-4-yl)-2-oxopropyl phosphate <=> 2-Oxoglutarate + L-Histidinol phosphate | cytosol | 2.6.1.9 | k141_1750_30 | -
Ornithine transaminase | 2-Oxoglutarate + L Ornithine => L-Glutamate 5-semialdehyde + L-Glutamate | cytosol | 2.6.1.13 | k141_2917_217 | -
Imidazolonepropionase | 4-Imidazolone-5-propanoate + H2O => N-Formimidoyl-L-glutamate | cytosol | 3.5.2.7 | k141_1754_17 | -
L methionine R oxide reductase  trdrd | L methionine R oxide + Reduced thioredoxin => H2O + L-Methionine + Oxidized thioredoxin | cytosol | - | - | -
L methionine S oxide reductase  H2O2 | Hydrogen peroxide + L-Methionine => H2O + L Methionine S oxide | cytosol | - | k141_3167_2 | -
L methionine S oxide reductase  trdrd | L Methionine S oxide + Reduced thioredoxin => H2O + L-Methionine + Oxidized thioredoxin | cytosol | 1.8.4.13, 1.8.4.14 | k141_3167_2 | -
Ornithine carbamoyltransferase | Carbamoyl phosphate + L Ornithine <=> L-Citrulline + H+ + Phosphate | cytosol | 2.1.3.3 | k141_168_4 or k141_1868_15 | -
Phosphoribosyl AMP cyclohydrolase | H2O + 1-(5-Phosphoribosyl)-AMP => 1-(5-Phosphoribosyl)-5-[(5-phosphoribosylamino)methylideneamino]imidazole-4-carboxamide | cytosol | 3.5.4.19 | k141_1750_35 or k141_2493_2 | -
Sulfinoalanine decarboxylase | L-Cysteate + H+ => CO2 + Taurine | cytosol | 4.1.1.15, 4.1.1.29 | - | -
O succinylhomoserine lyase  methanethiol | Methanethiol + O-Succinyl-L-homoserine => H+ + L-Methionine + Succinate | cytosol | 4.2.99.9 | k141_1110_2 | -
Tryptophanase  L cysteine | L-Cysteine + H2O => Hydrogen sulfide + Ammonium + Pyruvate | cytosol | 4.4.1.1, 4.4.1.28, 4.4.1.8 | k141_1110_2 | -
2 keto 4 methylthiobutyrate transamination | 2-keto-4-methylthiobutyrate + L-Aspartate => L-Methionine + Oxaloacetate | cytosol | - | k141_1754_42 | -